Thiamine metabolism in Magnetospirillum magneticum (strain AMB-1 / ATCC 700264)
Subsystem of Path2Models BMID000000141680, a genome-scale metabolic model of Magnetospirillum magneticum (strain AMB-1 / ATCC 700264). It holds 10 reactions and 15 genes.
The model assigns no subsystems; reactions are grouped by the KEGG pathway of their KEGG reaction, so a group may be only a fragment of its pathway. Arrows are two-way because the pipeline did not curate directions.

1. L-cysteine:[ThiI] sulfurtransferase (MNXR48815_i), EC 2.8.1.7
   L-cysteine zwitterion + [Enzyme]-cysteine <=> L-alanine zwitterion + [Enzyme]-S-sulfanylcysteine  (intracellular)
   Genes: amb1849 or amb2879 or amb3028 or amb3029
   KEGG R07460

2. ATP:4-amino-2-methyl-5-phosphomethylpyrimidine phosphotransferase (MNXR55840_i), EC 2.7.4.7
   2-Methyl-4-amino-5-hydroxymethylpyrimidine diphosphate + ADP <=> ATP + 4-amino-2-methyl-5-phosphonatomethylpyrimidine(2-)  (intracellular)
   Genes: amb3197 or MetaCyc_GJNU_3237_MONOMER
   KEGG R04509

3. ATP:4-amino-5-hydroxymethyl-2-methylpyrimidine 5-phosphotransferase (MNXR2985_i), EC 2.7.1.49
   H(+) + ADP + 4-amino-2-methyl-5-phosphonatomethylpyrimidine(2-) <=> ATP + 4-amino-5-hydroxymethyl-2-methylpyrimidine  (intracellular)
   Genes: amb3197 or MetaCyc_GJNU_3237_MONOMER
   KEGG R03471

4. R03472 (MNXR15334_i)
   4-amino-5-hydroxymethyl-2-methylpyrimidine <=> 5-amino-1-(5-phosphonato-D-ribosyl)imidazol-3-ium  (intracellular)
   Genes: amb0221
   KEGG R03472

5. 2-methyl-4-amino-5-hydroxymethylpyrimidine-diphosphate:4-methyl-5-(2-phosphoethyl)-thiazole 2-methyl-4-aminopyridine-5-methenyltransferase (MNXR55960_i), EC 2.5.1.3
   H(+) + 2-Methyl-4-amino-5-hydroxymethylpyrimidine diphosphate + 4-methyl-5-(2-phosphonatooxyethyl)thiazole(2-) <=> diphosphate(3-) + thiamine(1+) monophosphate(2-)  (intracellular)
   Genes: amb0023 or amb2858 or MetaCyc_GJNU_24_MONOMER or MetaCyc_GJNU_2890_MONOMER
   KEGG R03223

6. ATP:thiamin-phosphate phosphotransferase (MNXR55959_i), EC 2.7.4.16
   ATP + thiamine(1+) monophosphate(2-) <=> ADP + Thiamine diphosphate  (intracellular)
   Genes: amb2347 or MetaCyc_GJNU_2374_MONOMER
   KEGG R00617

7. Thiamin diphosphate phosphohydrolase (MNXR55934_i), EC 3.6.1.15
   H2O + Thiamine diphosphate <=> H(+) + thiamine(1+) monophosphate(2-) + phosphate  (intracellular)
   Genes: amb2347
   KEGG R00615

8. 1-Deoxy-D-xylulose-5-phosphate pyruvate-lyase (carboxylating) (MNXR1819_i), EC 2.2.1.7
   H(+) + pyruvate + D-glyceraldehyde 3-phosphate <=> CO(2) + 1-deoxy-D-xylulose 5-phosphate(2-)  (intracellular)
   Genes: amb2904 or MetaCyc_GJNU_2937_MONOMER
   KEGG R05636

9. 2-(2-carboxy-4-methylthiazol-5-yl)ethyl phosphate isomerase (MNXR19154_i), EC 5.3.99.10
   2-(2-carboxy-4-methylthiazol-5-yl)ethyl phosphate <=> (R,Z)- 2-(2-carboxy-4-methylthiazol-5(2H)-ylidene)ethyl phosphate  (intracellular)
   KEGG R09977

10. ATP:4-methyl-5-(2-hydroxyethyl)-thiazole 2-phosphotransferase (MNXR2946_i), EC 2.7.1.50
   H(+) + ADP + 4-methyl-5-(2-phosphonatooxyethyl)thiazole(2-) <=> ATP + 5-(2-hydroxyethyl)-4-methylthiazole  (intracellular)
   Genes: MetaCyc_GJNU_2890_MONOMER
   KEGG R04448

Genes: amb2347, MetaCyc_GJNU_2374_MONOMER, amb1849, amb2879, amb3028, amb3029, amb0221, amb3197, MetaCyc_GJNU_3237_MONOMER, amb0023, amb2858, MetaCyc_GJNU_24_MONOMER, MetaCyc_GJNU_2890_MONOMER, amb2904, MetaCyc_GJNU_2937_MONOMER